bin31.mdl (vicru93/Community-scale-metabolic-modelling-in-AD): Pyrimidine metabolism
Organism: an organism or community that the file does not name
53 reactions and 57 genes.
The model file names no subsystems; reactions are grouped by the subsystem or pathway that their identifiers have in BiGG, VMH, KEGG or MetaCyc, so a group may be only a fragment of its pathway.

1. ATP:CMP phosphotransferase, EC 2.7.4.25, 2.7.4.14
   ATP + CMP + H+ <=> ADP + CDP  (cytosol)
   Genes: bin31_SPAdes_re-assembly_contigs.fa_assembly.RAST.CDS.1097_mRNA and bin31_SPAdes_re-assembly_contigs.fa_assembly.RAST.CDS.1866 and bin31_SPAdes_re-assembly_contigs.fa_assembly.RAST.CDS.1097 and bin31_SPAdes_re-assembly_contigs.fa_assembly.RAST.CDS.1866_mRNA
   Rhea 11603, 11601; KEGG R00512; MetaNetX MNXR97047

2. ATP:dCMP phosphotransferase, EC 2.7.4.25, 2.7.4.14
   ATP + H+ + dCMP <=> ADP + dCDP  (cytosol)
   Genes: bin31_SPAdes_re-assembly_contigs.fa_assembly.RAST.CDS.1097_mRNA and bin31_SPAdes_re-assembly_contigs.fa_assembly.RAST.CDS.1866 and bin31_SPAdes_re-assembly_contigs.fa_assembly.RAST.CDS.1097 and bin31_SPAdes_re-assembly_contigs.fa_assembly.RAST.CDS.1866_mRNA
   Rhea 25097, 25095; KEGG R01665; MetaNetX MNXR97053

3. dCTP:cytidine 5'-phosphotransferase, EC 2.7.1.48
   dCTP + Cytidine <=> CMP + H+ + dCDP  (cytosol)
   Genes: (bin31_SPAdes_re-assembly_contigs.fa_assembly.RAST.CDS.758_mRNA and bin31_SPAdes_re-assembly_contigs.fa_assembly.RAST.CDS.758) or (bin31_SPAdes_re-assembly_contigs.fa_assembly.RAST.CDS.413_mRNA and bin31_SPAdes_re-assembly_contigs.fa_assembly.RAST.CDS.413)
   KEGG R02371; MetaNetX MNXR97200

4. dCTP:uridine 5'-phosphotransferase, EC 2.7.1.48
   Uridine + dCTP <=> H+ + UMP + dCDP  (cytosol)
   Genes: (bin31_SPAdes_re-assembly_contigs.fa_assembly.RAST.CDS.758_mRNA and bin31_SPAdes_re-assembly_contigs.fa_assembly.RAST.CDS.758) or (bin31_SPAdes_re-assembly_contigs.fa_assembly.RAST.CDS.413_mRNA and bin31_SPAdes_re-assembly_contigs.fa_assembly.RAST.CDS.413)
   KEGG R02327; MetaNetX MNXR97206

5. dATP:uridine 5'-phosphotransferase, EC 2.7.1.48
   dATP + Uridine <=> H+ + UMP + dADP  (cytosol)
   Genes: (bin31_SPAdes_re-assembly_contigs.fa_assembly.RAST.CDS.758_mRNA and bin31_SPAdes_re-assembly_contigs.fa_assembly.RAST.CDS.758) or (bin31_SPAdes_re-assembly_contigs.fa_assembly.RAST.CDS.413_mRNA and bin31_SPAdes_re-assembly_contigs.fa_assembly.RAST.CDS.413)
   KEGG R01549; MetaNetX MNXR97177

6. Uridine 5'-monophosphate phosphohydrolase, EC 3.1.3.5
   H2O + UMP => Phosphate + Uridine  (cytosol)
   Genes: (bin31_SPAdes_re-assembly_contigs.fa_assembly.RAST.CDS.766_mRNA and bin31_SPAdes_re-assembly_contigs.fa_assembly.RAST.CDS.765_mRNA and bin31_SPAdes_re-assembly_contigs.fa_assembly.RAST.CDS.766 and bin31_SPAdes_re-assembly_contigs.fa_assembly.RAST.CDS.1159 and bin31_SPAdes_re-assembly_contigs.fa_assembly.RAST.CDS.1160 and bin31_SPAdes_re-assembly_contigs.fa_assembly.RAST.CDS.765) or (bin31_SPAdes_re-assembly_contigs.fa_assembly.RAST.CDS.196_mRNA and bin31_SPAdes_re-assembly_contigs.fa_assembly.RAST.CDS.196)
   Rhea 29362; KEGG R00963; MetaNetX MNXR102032

7. dTTP:uridine 5'-phosphotransferase, EC 2.7.1.48
   Uridine + TTP => H+ + UMP + dTDP  (cytosol)
   Genes: (bin31_SPAdes_re-assembly_contigs.fa_assembly.RAST.CDS.758_mRNA and bin31_SPAdes_re-assembly_contigs.fa_assembly.RAST.CDS.758) or (bin31_SPAdes_re-assembly_contigs.fa_assembly.RAST.CDS.413_mRNA and bin31_SPAdes_re-assembly_contigs.fa_assembly.RAST.CDS.413)
   KEGG R02097; MetaNetX MNXR141920, MNXR97811

8. dGTP:uridine 5'-phosphotransferase, EC 2.7.1.48
   dGTP + Uridine <=> H+ + UMP + dGDP  (cytosol)
   Genes: (bin31_SPAdes_re-assembly_contigs.fa_assembly.RAST.CDS.758_mRNA and bin31_SPAdes_re-assembly_contigs.fa_assembly.RAST.CDS.758) or (bin31_SPAdes_re-assembly_contigs.fa_assembly.RAST.CDS.413_mRNA and bin31_SPAdes_re-assembly_contigs.fa_assembly.RAST.CDS.413)
   KEGG R01880; MetaNetX MNXR97351

9. ATP:UMP phosphotransferase, EC 2.7.4.4, 2.7.4.22, 2.7.4.14
   ATP + H+ + UMP <=> ADP + UDP  (cytosol)
   Genes: bin31_SPAdes_re-assembly_contigs.fa_assembly.RAST.CDS.373
   Rhea 24401, 24403; KEGG R00158; MetaNetX MNXR105118

10. dUTP:uridine 5'-phosphotransferase, EC 2.7.1.48
   Uridine + dUTP <=> H+ + UMP + dUDP  (cytosol)
   Genes: (bin31_SPAdes_re-assembly_contigs.fa_assembly.RAST.CDS.758_mRNA and bin31_SPAdes_re-assembly_contigs.fa_assembly.RAST.CDS.758) or (bin31_SPAdes_re-assembly_contigs.fa_assembly.RAST.CDS.413_mRNA and bin31_SPAdes_re-assembly_contigs.fa_assembly.RAST.CDS.413)
   KEGG R02332; MetaNetX MNXR97823

11. ITP:uridine 5'-phosphotransferase, EC 2.7.1.48
   ITP + Uridine <=> H+ + IDP + UMP  (cytosol)
   Genes: bin31_SPAdes_re-assembly_contigs.fa_assembly.RAST.CDS.758_mRNA and bin31_SPAdes_re-assembly_contigs.fa_assembly.RAST.CDS.758
   KEGG R00970; MetaNetX MNXR105164

12. ITP:cytidine 5'-phosphotransferase, EC 2.7.1.48
   ITP + Cytidine <=> CMP + H+ + IDP  (cytosol)
   Genes: bin31_SPAdes_re-assembly_contigs.fa_assembly.RAST.CDS.758_mRNA and bin31_SPAdes_re-assembly_contigs.fa_assembly.RAST.CDS.758
   KEGG R00962; MetaNetX MNXR100885

13. dUTP:cytidine 5'-phosphotransferase, EC 2.7.1.48
   dUTP + Cytidine <=> CMP + H+ + dUDP  (cytosol)
   Genes: (bin31_SPAdes_re-assembly_contigs.fa_assembly.RAST.CDS.758_mRNA and bin31_SPAdes_re-assembly_contigs.fa_assembly.RAST.CDS.758) or (bin31_SPAdes_re-assembly_contigs.fa_assembly.RAST.CDS.413_mRNA and bin31_SPAdes_re-assembly_contigs.fa_assembly.RAST.CDS.413)
   KEGG R02372; MetaNetX MNXR97821

14. ATP:dUMP phosphotransferase, EC 2.7.4.4, 2.7.4.9
   ATP + H+ + dUMP <=> ADP + dUDP  (cytosol)
   Genes: bin31_SPAdes_re-assembly_contigs.fa_assembly.RAST.CDS.1536_mRNA and bin31_SPAdes_re-assembly_contigs.fa_assembly.RAST.CDS.1536
   Rhea 30658, 30656; KEGG R02098; MetaNetX MNXR105160

15. dGTP:cytidine 5'-phosphotransferase, EC 2.7.1.48
   dGTP + Cytidine <=> CMP + H+ + dGDP  (cytosol)
   Genes: (bin31_SPAdes_re-assembly_contigs.fa_assembly.RAST.CDS.758_mRNA and bin31_SPAdes_re-assembly_contigs.fa_assembly.RAST.CDS.758) or (bin31_SPAdes_re-assembly_contigs.fa_assembly.RAST.CDS.413_mRNA and bin31_SPAdes_re-assembly_contigs.fa_assembly.RAST.CDS.413)
   KEGG R02091; MetaNetX MNXR97326

16. ATP:dTMP phosphotransferase, EC 2.7.4.13, 2.7.4.9, 2.7.4.12
   ATP + H+ + dTMP <=> ADP + dTDP  (cytosol)
   Genes: bin31_SPAdes_re-assembly_contigs.fa_assembly.RAST.CDS.1536_mRNA and bin31_SPAdes_re-assembly_contigs.fa_assembly.RAST.CDS.1536
   Rhea 13518, 13520; KEGG R02094; MetaNetX MNXR97804

17. ATP:dTDP phosphotransferase, EC 2.7.4.6
   ATP + dTDP => ADP + TTP  (cytosol)
   Rhea 27685, 27683; KEGG R02093; MetaNetX MNXR141917, MNXR101937

18. dTTP:cytidine 5'-phosphotransferase, EC 2.7.1.48
   TTP + Cytidine => CMP + H+ + dTDP  (cytosol)
   Genes: (bin31_SPAdes_re-assembly_contigs.fa_assembly.RAST.CDS.758_mRNA and bin31_SPAdes_re-assembly_contigs.fa_assembly.RAST.CDS.758) or (bin31_SPAdes_re-assembly_contigs.fa_assembly.RAST.CDS.413_mRNA and bin31_SPAdes_re-assembly_contigs.fa_assembly.RAST.CDS.413)
   KEGG R02096; MetaNetX MNXR141919, MNXR97808

19. UTP:uridine 5'-phosphotransferase, EC 2.7.1.48
   UTP + Uridine => UDP + H+ + UMP  (cytosol)
   Genes: (bin31_SPAdes_re-assembly_contigs.fa_assembly.RAST.CDS.758_mRNA and bin31_SPAdes_re-assembly_contigs.fa_assembly.RAST.CDS.758) or (bin31_SPAdes_re-assembly_contigs.fa_assembly.RAST.CDS.413_mRNA and bin31_SPAdes_re-assembly_contigs.fa_assembly.RAST.CDS.413)
   KEGG R00967; MetaNetX MNXR105177

20. GTP:uridine 5'-phosphotransferase, EC 2.7.1.48
   GTP + Uridine => GDP + H+ + UMP  (cytosol)
   Genes: bin31_SPAdes_re-assembly_contigs.fa_assembly.RAST.CDS.758_mRNA and bin31_SPAdes_re-assembly_contigs.fa_assembly.RAST.CDS.758
   Rhea 27653; KEGG R00968; MetaNetX MNXR105163

21. ATP:uridine 5'-phosphotransferase, EC 2.7.1.48
   ATP + Uridine => ADP + H+ + UMP  (cytosol)
   Genes: bin31_SPAdes_re-assembly_contigs.fa_assembly.RAST.CDS.758_mRNA and bin31_SPAdes_re-assembly_contigs.fa_assembly.RAST.CDS.758
   Rhea 16828, 16826; KEGG R00964; MetaNetX MNXR105162

22. dATP:cytidine 5'-phosphotransferase, EC 2.7.1.48
   dATP + Cytidine <=> CMP + H+ + dADP  (cytosol)
   Genes: (bin31_SPAdes_re-assembly_contigs.fa_assembly.RAST.CDS.758_mRNA and bin31_SPAdes_re-assembly_contigs.fa_assembly.RAST.CDS.758) or (bin31_SPAdes_re-assembly_contigs.fa_assembly.RAST.CDS.413_mRNA and bin31_SPAdes_re-assembly_contigs.fa_assembly.RAST.CDS.413)
   KEGG R01548; MetaNetX MNXR97172

23. 2'-Deoxycytidine 5'-monophosphate phosphohydrolase, EC 3.1.3.-, 3.1.3.5
   H2O + dCMP => Phosphate + Deoxycytidine  (cytosol)
   Genes: (bin31_SPAdes_re-assembly_contigs.fa_assembly.RAST.CDS.766_mRNA and bin31_SPAdes_re-assembly_contigs.fa_assembly.RAST.CDS.765_mRNA and bin31_SPAdes_re-assembly_contigs.fa_assembly.RAST.CDS.766 and bin31_SPAdes_re-assembly_contigs.fa_assembly.RAST.CDS.1159 and bin31_SPAdes_re-assembly_contigs.fa_assembly.RAST.CDS.1160 and bin31_SPAdes_re-assembly_contigs.fa_assembly.RAST.CDS.765) or (bin31_SPAdes_re-assembly_contigs.fa_assembly.RAST.CDS.196_mRNA and bin31_SPAdes_re-assembly_contigs.fa_assembly.RAST.CDS.196)
   Rhea 29364, 29366; KEGG R01664; MetaNetX MNXR102033

24. Deoxycytidine aminohydrolase, EC 3.5.4.14, 3.5.4.5
   H2O + H+ + Deoxycytidine => NH3 + Deoxyuridine  (cytosol)
   Genes: bin31_SPAdes_re-assembly_contigs.fa_assembly.RAST.CDS.1437 and bin31_SPAdes_re-assembly_contigs.fa_assembly.RAST.CDS.1437_mRNA
   Rhea 13436, 13434; KEGG R02485; MetaNetX MNXR97207

25. ATP:deoxyuridine 5'-phosphotransferase, EC 2.7.1.21
   ATP + Deoxyuridine => ADP + H+ + dUMP  (cytosol)
   Genes: bin31_SPAdes_re-assembly_contigs.fa_assembly.RAST.CDS.767 and bin31_SPAdes_re-assembly_contigs.fa_assembly.RAST.CDS.767_mRNA
   Rhea 28209, 28207; KEGG R02099; MetaNetX MNXR97817

26. 2'-Deoxyuridine 5'-monophosphate phosphohydrolase, EC 3.1.3.5
   H2O + dUMP => Phosphate + Deoxyuridine  (cytosol)
   Genes: (bin31_SPAdes_re-assembly_contigs.fa_assembly.RAST.CDS.766_mRNA and bin31_SPAdes_re-assembly_contigs.fa_assembly.RAST.CDS.765_mRNA and bin31_SPAdes_re-assembly_contigs.fa_assembly.RAST.CDS.766 and bin31_SPAdes_re-assembly_contigs.fa_assembly.RAST.CDS.1159 and bin31_SPAdes_re-assembly_contigs.fa_assembly.RAST.CDS.1160 and bin31_SPAdes_re-assembly_contigs.fa_assembly.RAST.CDS.765) or (bin31_SPAdes_re-assembly_contigs.fa_assembly.RAST.CDS.196_mRNA and bin31_SPAdes_re-assembly_contigs.fa_assembly.RAST.CDS.196)
   Rhea 29358; KEGG R02102; MetaNetX MNXR102028

27. deoxyuridine:orthophosphate 2-deoxy-D-ribosyltransferase, EC 2.4.2.3, 2.4.2.23, 2.4.2.4, 2.4.2.1
   Phosphate + Deoxyuridine <=> Uracil + deoxyribose-1-phosphate  (cytosol)
   Genes: bin31_SPAdes_re-assembly_contigs.fa_assembly.RAST.CDS.974_mRNA and bin31_SPAdes_re-assembly_contigs.fa_assembly.RAST.CDS.614 and bin31_SPAdes_re-assembly_contigs.fa_assembly.RAST.CDS.974 and bin31_SPAdes_re-assembly_contigs.fa_assembly.RAST.CDS.614_mRNA
   Rhea 22827; KEGG R02484; MetaNetX MNXR138258, MNXR97818

28. UMP:diphosphate phospho-alpha-D-ribosyltransferase, EC 2.4.2.9
   Uracil + PRPP => PPi + H+ + UMP  (cytosol)
   Genes: bin31_SPAdes_re-assembly_contigs.fa_assembly.RAST.CDS.1578 and bin31_SPAdes_re-assembly_contigs.fa_assembly.RAST.CDS.1578_mRNA
   Rhea 13020; KEGG R00966; MetaNetX MNXR105142

29. 5,10-Methylenetetrahydrofolate:dUMP C-methyltransferase, EC 2.1.1.45
   5-10-Methylenetetrahydrofolate + dUMP => dTMP + Dihydrofolate  (cytosol)
   Genes: bin31_SPAdes_re-assembly_contigs.fa_assembly.RAST.CDS.327_mRNA and bin31_SPAdes_re-assembly_contigs.fa_assembly.RAST.CDS.327
   Rhea 12105, 12107; KEGG R02101; MetaNetX MNXR141921, MNXR104889

30. Thymidylate 5'-phosphohydrolase, EC 3.1.3.35, 3.1.3.5
   H2O + dTMP => Phosphate + Thymidine  (cytosol)
   Genes: (bin31_SPAdes_re-assembly_contigs.fa_assembly.RAST.CDS.766_mRNA and bin31_SPAdes_re-assembly_contigs.fa_assembly.RAST.CDS.765_mRNA and bin31_SPAdes_re-assembly_contigs.fa_assembly.RAST.CDS.766 and bin31_SPAdes_re-assembly_contigs.fa_assembly.RAST.CDS.1159 and bin31_SPAdes_re-assembly_contigs.fa_assembly.RAST.CDS.1160 and bin31_SPAdes_re-assembly_contigs.fa_assembly.RAST.CDS.765) or (bin31_SPAdes_re-assembly_contigs.fa_assembly.RAST.CDS.196_mRNA and bin31_SPAdes_re-assembly_contigs.fa_assembly.RAST.CDS.196)
   Rhea 11083; KEGG R01569; MetaNetX MNXR102035

31. ATP:thymidine 5'-phosphotransferase, EC 2.7.1.21
   ATP + Thymidine => ADP + H+ + dTMP  (cytosol)
   Genes: bin31_SPAdes_re-assembly_contigs.fa_assembly.RAST.CDS.767 and bin31_SPAdes_re-assembly_contigs.fa_assembly.RAST.CDS.767_mRNA
   Rhea 19130, 19132; KEGG R01567; MetaNetX MNXR104885

32. dCMP aminohydrolase, EC 3.5.4.12
   H2O + H+ + dCMP => NH3 + dUMP  (cytosol)
   Genes: bin31_SPAdes_re-assembly_contigs.fa_assembly.RAST.CDS.1031 and bin31_SPAdes_re-assembly_contigs.fa_assembly.RAST.CDS.1031_mRNA
   Rhea 22925, 22927; KEGG R01663; MetaNetX MNXR97185

33. Orotidine-5'-phosphate:diphosphate phospho-alpha-D-ribosyl-transferase, EC 2.4.2.10
   PRPP + Orotate => PPi + H+ + Orotidylic acid  (cytosol)
   Genes: bin31_SPAdes_re-assembly_contigs.fa_assembly.RAST.CDS.1054_mRNA and bin31_SPAdes_re-assembly_contigs.fa_assembly.RAST.CDS.1054
   Rhea 10383; KEGG R01870; MetaNetX MNXR102231

34. orotidine-5'-phosphate carboxy-lyase (UMP-forming), EC 4.1.1.23
   H+ + Orotidylic acid => CO2 + UMP  (cytosol)
   Genes: bin31_SPAdes_re-assembly_contigs.fa_assembly.RAST.CDS.1248_mRNA and bin31_SPAdes_re-assembly_contigs.fa_assembly.RAST.CDS.1248
   Rhea 11599, 11597; KEGG R00965; MetaNetX MNXR102190

35. (S)-Dihydroorotate amidohydrolase, EC 3.5.2.3
   H2O + S-Dihydroorotate <=> H+ + N-Carbamoyl-L-aspartate  (cytosol)
   Genes: bin31_SPAdes_re-assembly_contigs.fa_assembly.RAST.CDS.901_mRNA and bin31_SPAdes_re-assembly_contigs.fa_assembly.RAST.CDS.901
   Rhea 24299; KEGG R01993; MetaNetX MNXR97428

36. 2',3'-Cyclic CMP 3'-nucleotidohydrolase, EC 3.1.4.16
   H2O + 2',3'-Cyclic CMP => H+ + 3'-CMP  (cytosol)
   Genes: bin31_SPAdes_re-assembly_contigs.fa_assembly.RAST.CDS.1159 and bin31_SPAdes_re-assembly_contigs.fa_assembly.RAST.CDS.1160
   Rhea 27885, 27883; KEGG R03929; MetaNetX MNXR94724

37. Cytidine-5'-monophosphate phosphohydrolase, EC 3.1.3.91, 3.1.3.5
   H2O + CMP => Phosphate + Cytidine  (cytosol)
   Genes: (bin31_SPAdes_re-assembly_contigs.fa_assembly.RAST.CDS.766_mRNA and bin31_SPAdes_re-assembly_contigs.fa_assembly.RAST.CDS.765_mRNA and bin31_SPAdes_re-assembly_contigs.fa_assembly.RAST.CDS.766 and bin31_SPAdes_re-assembly_contigs.fa_assembly.RAST.CDS.1159 and bin31_SPAdes_re-assembly_contigs.fa_assembly.RAST.CDS.1160 and bin31_SPAdes_re-assembly_contigs.fa_assembly.RAST.CDS.765) or (bin31_SPAdes_re-assembly_contigs.fa_assembly.RAST.CDS.196_mRNA and bin31_SPAdes_re-assembly_contigs.fa_assembly.RAST.CDS.196)
   Rhea 29370, 29368; KEGG R00511; MetaNetX MNXR102034

38. GTP:cytidine 5'-phosphotransferase, EC 2.7.1.-, 2.7.1.48
   GTP + Cytidine => GDP + CMP + H+  (cytosol)
   Genes: bin31_SPAdes_re-assembly_contigs.fa_assembly.RAST.CDS.758_mRNA and bin31_SPAdes_re-assembly_contigs.fa_assembly.RAST.CDS.758
   Rhea 28165; KEGG R00517; MetaNetX MNXR97042

39. ATP:cytidine 5'-phosphotransferase, EC 2.7.1.-, 2.7.1.48, 2.7.1.213
   ATP + Cytidine => ADP + CMP + H+  (cytosol)
   Genes: bin31_SPAdes_re-assembly_contigs.fa_assembly.RAST.CDS.758_mRNA and bin31_SPAdes_re-assembly_contigs.fa_assembly.RAST.CDS.758
   Rhea 24675, 24677; KEGG R00513; MetaNetX MNXR97041

40. UTP:cytidine 5'-phosphotransferase, EC 2.7.1.48
   UTP + Cytidine => UDP + CMP + H+  (cytosol)
   Genes: bin31_SPAdes_re-assembly_contigs.fa_assembly.RAST.CDS.758_mRNA and bin31_SPAdes_re-assembly_contigs.fa_assembly.RAST.CDS.758
   KEGG R00516; MetaNetX MNXR105173

41. Cytidine aminohydrolase, EC 3.5.4.5
   H2O + H+ + Cytidine => NH3 + Uridine  (cytosol)
   Genes: bin31_SPAdes_re-assembly_contigs.fa_assembly.RAST.CDS.1437 and bin31_SPAdes_re-assembly_contigs.fa_assembly.RAST.CDS.1437_mRNA
   Rhea 16072, 16070; KEGG R01878; MetaNetX MNXR97039

42. 2',3'-Cyclic UMP 3'-nucleotidohydrolase, EC 3.1.4.16
   H2O + 2',3'-Cyclic UMP => H+ + 3'-UMP  (cytosol)
   Genes: bin31_SPAdes_re-assembly_contigs.fa_assembly.RAST.CDS.1159 and bin31_SPAdes_re-assembly_contigs.fa_assembly.RAST.CDS.1160
   Rhea 27879, 27881; KEGG R03538; MetaNetX MNXR94723

43. hydrogen-carbonate:L-glutamine amido-ligase (ADP-forming, carbamate-phosphorylating), EC 6.3.5.5
   H2O + 2 ATP + L-Glutamine + H2CO3 => 2 ADP + Phosphate + L-Glutamate + 2 H+ + Carbamoylphosphate  (cytosol)
   Genes: bin31_SPAdes_re-assembly_contigs.fa_assembly.RAST.CDS.2127_mRNA and bin31_SPAdes_re-assembly_contigs.fa_assembly.RAST.CDS.2127 and bin31_SPAdes_re-assembly_contigs.fa_assembly.RAST.CDS.2128 and bin31_SPAdes_re-assembly_contigs.fa_assembly.RAST.CDS.2128_mRNA
   Rhea 18634, 18636; KEGG R00575; MetaNetX MNXR96485

44. Carbamoyl-phosphate:L-aspartate carbamoyltransferase, EC 2.1.3.2
   L-Aspartate + Carbamoylphosphate => Phosphate + H+ + N-Carbamoyl-L-aspartate  (cytosol)
   Genes: (bin31_SPAdes_re-assembly_contigs.fa_assembly.RAST.CDS.1018 and bin31_SPAdes_re-assembly_contigs.fa_assembly.RAST.CDS.1018_mRNA) or (bin31_SPAdes_re-assembly_contigs.fa_assembly.RAST.CDS.1017_mRNA and bin31_SPAdes_re-assembly_contigs.fa_assembly.RAST.CDS.1017)
   Rhea 20016; KEGG R01397; MetaNetX MNXR96080

45. ATP:UDP phosphotransferase, EC 2.7.4.6
   ATP + UDP => ADP + UTP  (cytosol)
   Rhea 25099, 25101; KEGG R00156; MetaNetX MNXR101935

46. Uridine triphosphate pyrophosphohydrolase, EC 3.6.1.19, 3.6.1.8
   H2O + UTP => PPi + 2 H+ + UMP  (cytosol)
   Genes: bin31_SPAdes_re-assembly_contigs.fa_assembly.RAST.CDS.1234 and bin31_SPAdes_re-assembly_contigs.fa_assembly.RAST.CDS.1234_mRNA
   Rhea 29396, 29398; KEGG R00662; MetaNetX MNXR102055

47. UTP:L-glutamine amido-ligase (ADP-forming), EC 6.3.4.2
   H2O + ATP + L-Glutamine + UTP => ADP + Phosphate + L-Glutamate + CTP + 2 H+  (cytosol)
   Genes: bin31_SPAdes_re-assembly_contigs.fa_assembly.RAST.CDS.969_mRNA and bin31_SPAdes_re-assembly_contigs.fa_assembly.RAST.CDS.969
   Rhea 26429, 26427; KEGG R00573; MetaNetX MNXR96945

48. 2'-Deoxyuridine 5'-triphosphate:oxydized-thioredoxin 2'-oxidoreductase, EC 1.17.4.2
   CTP + trdrd => H2O + dCTP + trdox  (cytosol)
   Genes: bin31_SPAdes_re-assembly_contigs.fa_assembly.RAST.CDS.550_mRNA and bin31_SPAdes_re-assembly_contigs.fa_assembly.RAST.CDS.550
   KEGG R02022; MetaNetX MNXR104076

49. NADPH:oxidized-thioredoxin oxidoreductase, EC 1.8.1.9, 1.6.4.5
   NADPH + H+ + trdox <=> NADP + trdrd  (cytosol)
   Genes: bin31_SPAdes_re-assembly_contigs.fa_assembly.RAST.CDS.1980 and bin31_SPAdes_re-assembly_contigs.fa_assembly.RAST.CDS.1980_mRNA
   Rhea 20348; KEGG R02016; MetaNetX MNXR104766

50. 2'-Deoxyuridine 5'-triphosphate:oxydized-thioredoxin 2'-oxidoreductase, EC 1.17.4.2
   UTP + trdrd => H2O + dUTP + trdox  (cytosol)
   Genes: bin31_SPAdes_re-assembly_contigs.fa_assembly.RAST.CDS.550_mRNA and bin31_SPAdes_re-assembly_contigs.fa_assembly.RAST.CDS.550
   KEGG R02023; MetaNetX MNXR104079

51. dUTP nucleotidohydrolase, EC 3.6.1.19, 3.6.1.23
   H2O + dUTP => PPi + 2 H+ + dUMP  (cytosol)
   Genes: bin31_SPAdes_re-assembly_contigs.fa_assembly.RAST.CDS.477_mRNA and bin31_SPAdes_re-assembly_contigs.fa_assembly.RAST.CDS.477
   Rhea 10249, 10251; KEGG R02100; MetaNetX MNXR97822

52. CTP diphosphohydrolase (diphosphate-forming), EC 3.6.1.-, 3.6.1.65, 3.6.1.8
   H2O + CTP => PPi + CMP + 2 H+  (cytosol)
   Genes: bin31_SPAdes_re-assembly_contigs.fa_assembly.RAST.CDS.1234 and bin31_SPAdes_re-assembly_contigs.fa_assembly.RAST.CDS.1234_mRNA
   Rhea 27763, 27765; KEGG R00515; MetaNetX MNXR102053

53. UTP:ammonia ligase(ADP-forming), EC 6.3.4.2
   ATP + NH3 + UTP => ADP + Phosphate + CTP + 2 H+  (cytosol)
   Genes: bin31_SPAdes_re-assembly_contigs.fa_assembly.RAST.CDS.969_mRNA and bin31_SPAdes_re-assembly_contigs.fa_assembly.RAST.CDS.969
   Rhea 16598, 16600; KEGG R00571; MetaNetX MNXR96944

Genes: bin31_SPAdes_re-assembly_contigs.fa_assembly.RAST.CDS.1097_mRNA, bin31_SPAdes_re-assembly_contigs.fa_assembly.RAST.CDS.1866, bin31_SPAdes_re-assembly_contigs.fa_assembly.RAST.CDS.1097, bin31_SPAdes_re-assembly_contigs.fa_assembly.RAST.CDS.1866_mRNA, bin31_SPAdes_re-assembly_contigs.fa_assembly.RAST.CDS.758_mRNA, bin31_SPAdes_re-assembly_contigs.fa_assembly.RAST.CDS.758, bin31_SPAdes_re-assembly_contigs.fa_assembly.RAST.CDS.413_mRNA, bin31_SPAdes_re-assembly_contigs.fa_assembly.RAST.CDS.413, bin31_SPAdes_re-assembly_contigs.fa_assembly.RAST.CDS.766_mRNA, bin31_SPAdes_re-assembly_contigs.fa_assembly.RAST.CDS.765_mRNA, bin31_SPAdes_re-assembly_contigs.fa_assembly.RAST.CDS.766, bin31_SPAdes_re-assembly_contigs.fa_assembly.RAST.CDS.1159, bin31_SPAdes_re-assembly_contigs.fa_assembly.RAST.CDS.1160, bin31_SPAdes_re-assembly_contigs.fa_assembly.RAST.CDS.765, bin31_SPAdes_re-assembly_contigs.fa_assembly.RAST.CDS.196_mRNA, bin31_SPAdes_re-assembly_contigs.fa_assembly.RAST.CDS.196, bin31_SPAdes_re-assembly_contigs.fa_assembly.RAST.CDS.550_mRNA, bin31_SPAdes_re-assembly_contigs.fa_assembly.RAST.CDS.550, bin31_SPAdes_re-assembly_contigs.fa_assembly.RAST.CDS.1248_mRNA, bin31_SPAdes_re-assembly_contigs.fa_assembly.RAST.CDS.1248, bin31_SPAdes_re-assembly_contigs.fa_assembly.RAST.CDS.1031, bin31_SPAdes_re-assembly_contigs.fa_assembly.RAST.CDS.1031_mRNA, bin31_SPAdes_re-assembly_contigs.fa_assembly.RAST.CDS.1054_mRNA, bin31_SPAdes_re-assembly_contigs.fa_assembly.RAST.CDS.1054, bin31_SPAdes_re-assembly_contigs.fa_assembly.RAST.CDS.901_mRNA, bin31_SPAdes_re-assembly_contigs.fa_assembly.RAST.CDS.901, bin31_SPAdes_re-assembly_contigs.fa_assembly.RAST.CDS.1234, bin31_SPAdes_re-assembly_contigs.fa_assembly.RAST.CDS.1234_mRNA, bin31_SPAdes_re-assembly_contigs.fa_assembly.RAST.CDS.767, bin31_SPAdes_re-assembly_contigs.fa_assembly.RAST.CDS.767_mRNA, bin31_SPAdes_re-assembly_contigs.fa_assembly.RAST.CDS.1578, bin31_SPAdes_re-assembly_contigs.fa_assembly.RAST.CDS.1578_mRNA, bin31_SPAdes_re-assembly_contigs.fa_assembly.RAST.CDS.969_mRNA, bin31_SPAdes_re-assembly_contigs.fa_assembly.RAST.CDS.969, bin31_SPAdes_re-assembly_contigs.fa_assembly.RAST.CDS.1018, bin31_SPAdes_re-assembly_contigs.fa_assembly.RAST.CDS.1018_mRNA, bin31_SPAdes_re-assembly_contigs.fa_assembly.RAST.CDS.1017_mRNA, bin31_SPAdes_re-assembly_contigs.fa_assembly.RAST.CDS.1017, bin31_SPAdes_re-assembly_contigs.fa_assembly.RAST.CDS.2127_mRNA, bin31_SPAdes_re-assembly_contigs.fa_assembly.RAST.CDS.2127, bin31_SPAdes_re-assembly_contigs.fa_assembly.RAST.CDS.2128, bin31_SPAdes_re-assembly_contigs.fa_assembly.RAST.CDS.2128_mRNA, bin31_SPAdes_re-assembly_contigs.fa_assembly.RAST.CDS.1536_mRNA, bin31_SPAdes_re-assembly_contigs.fa_assembly.RAST.CDS.1536, bin31_SPAdes_re-assembly_contigs.fa_assembly.RAST.CDS.1437, bin31_SPAdes_re-assembly_contigs.fa_assembly.RAST.CDS.1437_mRNA, bin31_SPAdes_re-assembly_contigs.fa_assembly.RAST.CDS.373, bin31_SPAdes_re-assembly_contigs.fa_assembly.RAST.CDS.974_mRNA, bin31_SPAdes_re-assembly_contigs.fa_assembly.RAST.CDS.614, bin31_SPAdes_re-assembly_contigs.fa_assembly.RAST.CDS.974, bin31_SPAdes_re-assembly_contigs.fa_assembly.RAST.CDS.614_mRNA, bin31_SPAdes_re-assembly_contigs.fa_assembly.RAST.CDS.477_mRNA, bin31_SPAdes_re-assembly_contigs.fa_assembly.RAST.CDS.477, bin31_SPAdes_re-assembly_contigs.fa_assembly.RAST.CDS.1980, bin31_SPAdes_re-assembly_contigs.fa_assembly.RAST.CDS.1980_mRNA, bin31_SPAdes_re-assembly_contigs.fa_assembly.RAST.CDS.327_mRNA, bin31_SPAdes_re-assembly_contigs.fa_assembly.RAST.CDS.327